Streptococcus_pneumoniae_TIGR4_SEED_model (yw595/SEED): Deoxyribose and Deoxynucleoside Catabolism
Organism: Streptococcus pneumoniae TIGR4
5 reactions and 4 genes.

reaction | equation | compartment | EC | gene rule | PMID
rxn01859: Deoxyadenosine:orthophosphate ribosyltransferase | Phosphate + H+ + Deoxyadenosine ⇌ Adenine + deoxyribose-1-phosphate | cytosol | 2.4.2.4 | (peg.769) or (peg.773) | -
rxn01986: 2-Deoxy-D-ribose 1-phosphate 1,5-phosphomutase | deoxyribose-1-phosphate ⇌ deoxyribose-5-phosphate | cytosol | 5.4.2.7 | peg.767 | -
rxn00784: 2-Deoxy-D-ribose-5-phosphate acetaldehyde-lyase | deoxyribose-5-phosphate ⇌ Acetaldehyde + Glyceraldehyde3-phosphate | cytosol | 4.1.2.4 | peg.781 | -
rxn01446: Deoxyguanosine:orthophosphate ribosyltransferase | Phosphate + H+ + Deoxyguanosine ⇌ Guanine + deoxyribose-1-phosphate | cytosol | 2.4.2.4 | (peg.769) or (peg.773) | -
rxn00778: D-Ribose 1,5-phosphomutase | Ribose 1-phosphate ⇌ ribose-5-phosphate | cytosol | 5.4.2.7 | peg.767 | -

Genes: peg.769, peg.773, peg.767, peg.781